Cardiolipin Biosynthesis CL(14:0/i-19:0/a-21:0/i-21:0) (SMP0278543)

Organism: Mus musculus
Category: Metabolite Pathway / Metabolic

Summary:
Cardiolipin (CL) is an important component of the inner mitochondrial membrane where it constitutes about 20% of the total lipid composition. It is essential for the optimal function of numerous enzymes that are involved in mitochondrial energy metabolism (Wikipedia). Cardiolipin biosynthesis occurs mainly in the mitochondria, but there also exists an alternative synthesis route for CDP-diacylglycerol that takes place in the endoplasmic reticulum. This second route may supplement this pathway. All membrane-localized enzymes are coloured dark green in the image. First, dihydroxyacetone phosphate (or glycerone phosphate) from glycolysis is used by the cytosolic enzyme glycerol-3-phosphate dehydrogenase [NAD(+)] to synthesize sn-glycerol 3-phosphate. Second, the mitochondrial outer membrane enzyme glycerol-3-phosphate acyltransferase esterifies an acyl-group to the sn-1 position of sn-glycerol 3-phosphate to form 1-acyl-sn-glycerol 3-phosphate (lysophosphatidic acid or LPA). Third, the enzyme 1-acyl-sn-glycerol-3-phosphate acyltransferase converts LPA into phosphatidic acid (PA or 1,2-diacyl-sn-glycerol 3-phosphate) by esterifying an acyl-group to the sn-2 position of the glycerol backbone. PA is then transferred to the inner mitochondrial membrane to continue cardiolipin synthesis. Fourth, magnesium-dependent phosphatidate cytidylyltransferase catalyzes the conversion of PA into CDP-diacylglycerol. Fifth, CDP-diacylglycerol--glycerol-3-phosphate 3-phosphatidyltransferase synthesizes phosphatidylglycerophosphate (PGP). Sixth, phosphatidylglycerophosphatase and protein-tyrosine phosphatase dephosphorylates PGP to form phosphatidylglycerol (PG). Last, cardiolipin synthase catalyzes the synthesis of cardiolipin by transferring a phosphatidyl group from a second CDP-diacylglycerol to PG. It requires a divalent metal cation cofactor.

References:
PMID 3027100, PMID 3755721, PMID 3015943, PMID 1721057, PMID 16682971, PMID 16141072